Cardiolipin Biosynthesis CL(a-13:0/16:0/i-16:0/25:0) (PW236536)

Organism: Homo sapiens
Category: Metabolic

Summary
Cardiolipin (CL) is an important component of the inner mitochondrial membrane where it constitutes about 20% of the total lipid composition. It is essential for the optimal function of numerous enzymes that are involved in mitochondrial energy metabolism (Wikipedia). Cardiolipin biosynthesis occurs mainly in the mitochondria, but there also exists an alternative synthesis route for CDP-diacylglycerol that takes place in the endoplasmic reticulum. This second route may supplement this pathway. All membrane-localized enzymes are coloured dark green in the image. First, dihydroxyacetone phosphate (or glycerone phosphate) from glycolysis is used by the cytosolic enzyme glycerol-3-phosphate dehydrogenase [NAD(+)] to synthesize sn-glycerol 3-phosphate. Second, the mitochondrial outer membrane enzyme glycerol-3-phosphate acyltransferase esterifies an acyl-group to the sn-1 position of sn-glycerol 3-phosphate to form 1-acyl-sn-glycerol 3-phosphate (lysophosphatidic acid or LPA). Third, the enzyme 1-acyl-sn-glycerol-3-phosphate acyltransferase converts LPA into phosphatidic acid (PA or 1,2-diacyl-sn-glycerol 3-phosphate) by esterifying an acyl-group to the sn-2 position of the glycerol backbone. PA is then transferred to the inner mitochondrial membrane to continue cardiolipin synthesis. Fourth, magnesium-dependent phosphatidate cytidylyltransferase catalyzes the conversion of PA into CDP-diacylglycerol. Fifth, CDP-diacylglycerol--glycerol-3-phosphate 3-phosphatidyltransferase synthesizes phosphatidylglycerophosphate (PGP). Sixth, phosphatidylglycerophosphatase and protein-tyrosine phosphatase dephosphorylates PGP to form phosphatidylglycerol (PG). Last, cardiolipin synthase catalyzes the synthesis of cardiolipin by transferring a phosphatidyl group from a second CDP-diacylglycerol to PG. It requires a divalent metal cation cofactor.

Reactions among these elements
1. Dihydroxyacetone phosphate + NADH => Glycerol 3-phosphate + NAD; enzyme: Glycerol-3-phosphate dehydrogenase [NAD(+)], cytoplasmic (GPD1)
2. Anteisotridecanoyl-CoA + Glycerol 3-phosphate => Coenzyme A + LysoPA(a-13:0/0:0); enzyme: Glycerol-3-phosphate acyltransferase (GPAM)

Proteins
Glycerol-3-phosphate dehydrogenase [NAD(+)], cytoplasmic (GPD1, P21695); 1-Acyl-sn-glycerol-3-phosphate acyltransferase epsilon (AGPAT5, Q9NUQ2); Phosphatidate cytidylyltransferase 2 (CDS2, O95674); CDP-diacylglycerol--glycerol-3-phosphate 3-phosphatidyltransferase, mitochondrial (PGS1, Q32NB8); Phosphatidylglycerophosphatase and protein-tyrosine phosphatase 1 (PTPMT1, Q8WUK0); Cardiolipin synthase (CRLS1, Q9UJA2); Glycerol-3-phosphate acyltransferase

Genes in the diagram
GPAM

Metabolites
Anteisotridecanoyl-CoA; Coenzyme A; Cytidine monophosphate; Cytidine triphosphate; Dihydroxyacetone phosphate; Glycerol 3-phosphate; Hydrogen Ion; LysoPA(a-13:0/0:0); NAD; NADH; PG(16:0/16:0); Phosphate; Pyrophosphate; Water

References
PMID 16678169, PMID 21173190, PMID 22409430, PMID 18238778